AGORA2 Campylobacter coli 1098: Flavonoid, isoflavonoid, and polyphenol metabolism
Organism: Campylobacter coli 1098
15 reactions and 9 genes.

1. Gamma-Coniceine reductase (GCNCNR)
   gamma-Coniceine + NADPH ⇌ Coniine + NADP+  (cytosol)
   Genes: WP_002784080.1

2. hydroxycinnamoyl-CoA:anthocyanidin 3,5-diglucoside 5-O-glucoside-6-O-hydroxycinnamoyltransferase (HCCOAHCLT)
   Caffeoyl-CoA + Pelargonidin 3,5-di-beta-D-glucoside ⇌ CoA + H+ + Pelargonidin 3-glucoside 5-caffeoylglucoside  (cytosol)
   Genes: CCO23_RS01300

3. hydroxycinnamoyl-CoA:anthocyanidin 3,5-diglucoside 5-O-glucoside-6-O-hydroxycinnamoyltransferase (HCCOAHCMLT)
   Caffeoyl-CoA + Delphinidin 3,5-diglucoside ⇌ CoA + Delphinidin 3-glucoside 5-caffoyl-glucoside + H+  (cytosol)
   Genes: CCO23_RS01300

4. hydroxycinnamoyl-CoA:anthocyanidin 3,5-diglucoside 5-O-glucoside-6-O-hydroxycinnamoyltransferase (HCCOAHCT)
   4-coumaroyl-CoA(4-) + Pelargonidin 3,5-di-beta-D-glucoside ⇌ Pelargonidin 3-O-beta-D-glucoside 5-O-(6-coumaroyl-beta-D-glucoside) + CoA  (cytosol)
   Genes: CCO23_RS01300

5. hydroxycinnamoyl-CoA:anthocyanidin 3,5-diglucoside 5-O-glucoside-6-O-hydroxycinnamoyltransferase (HCLCOAHCT)
   4-coumaroyl-CoA(4-) + Delphinidin 3,5-diglucoside ⇌ Delphinidin 3-O-beta-D-glucoside 5-O-(6-coumaroyl-beta-D-glucoside) + CoA  (cytosol)
   Genes: CCO23_RS01300

6. hydroxycinnamoyl-CoA:anthocyanidin 3,5-diglucoside 5-O-glucoside-6-O-hydroxycinnamoyltransferase (HCMLCOAHCLT)
   Caffeoyl-CoA + Cyanin ⇌ Cyanidin 3-glucoside 5-caffeoylglucoside + CoA + H+  (cytosol)
   Genes: CCO23_RS01300

7. hydroxycinnamoyl-CoA:anthocyanidin 3,5-diglucoside 5-O-glucoside-6-O-hydroxycinnamoyltransferase (HCMLCOAHCT)
   4-coumaroyl-CoA(4-) + Cyanin ⇌ Cyanidin 3-O-beta-D-glucoside 5-O-(6-coumaroyl-beta-D-glucoside) + CoA  (cytosol)
   Genes: CCO23_RS01300

8. Malonyl-CoA:anthranilate N-malonyltransferase (MCOAMT)
   anthranilate + Malonyl-CoA ⇌ CoA + N-Malonylanthranilate  (cytosol)
   Genes: CCO23_RS04595

9. S-adenosyl-L-methionine:16-methoxy-2,3-dihydro-3-hydroxytabersonine N-methyltransferase (MDHHTMT)
   16-Methoxy-2,3-dihydro-3-hydroxytabersonine + S-Adenosyl-L-methionine ⇌ S-Adenosyl-L-homocysteine + Deacetoxyvindoline + H+  (cytosol)
   Genes: WP_002783229.1 or CCO23_RS03715

10. S-Adenosyl-L-methionine:5,7,4-trihydroxyflavone 4-O-methyltransferase (SMTHFMT)
   S-Adenosyl-L-methionine + Apigenin ⇌ Acacetin + S-Adenosyl-L-homocysteine + H+  (cytosol)
   Genes: CCO23_RS06425

11. (R)-mandelate:NAD+ 2-oxidoreductase (MNDLTOR)
   NAD+ + (R)-Mandelate ⇌ Benzoylformate + H+ + NADH  (cytosol)
   Genes: CCO23_RS01445 or FOC43_RS02545 [WP_002779054.1]

12. (R)-(+)-Citronellal:NAD+ Oxidoreductase (RCTRNLOR)
   H2O + NAD+ + (R)-(+)-Citronellal ⇌ Citronellate + 2 H+ + NADH  (cytosol)
   Genes: CCO23_RS01445 or FOC43_RS02545 [WP_002779054.1]

13. (S)-(-)-Citronellal:NAD+ Oxidoreductase (SCTRNLOR)
   H2O + NAD+ + (S)-3,7-Dimethyloct-6-enal ⇌ Citronellate + 2 H+ + NADH  (cytosol)
   Genes: FOC43_RS02545 [WP_002779054.1] or CCO23_RS01445

14. violaxanthin-neoxanthin isomerase (epoxide-opening) (VXNTHNNI)
   Violaxanthin ⇌ Neoxanthin  (cytosol)
   Genes: FOC43_RS02670 [WP_002790467.1]

15. violaxanthin-neoxanthin isomerase (epoxide-opening) (VXTHNNXI)
   9-cis-Neoxanthin ⇌ 9-cis-Violaxanthin  (cytosol)
   Genes: FOC43_RS02670 [WP_002790467.1]